Bifidobacterium_longum_NCC2705_SEED_model (yw595/SEED), a genome-scale metabolic model of Bifidobacterium longum NCC2705: subsystems with one or two reactions

Inositol catabolism
- H2O + Inositol 4-phosphate -> Phosphate + H+ + L-Inositol in the cytosol. myo-Inositol 4-phosphate phosphahydrolase (EC 3.1.3.25), encoded by peg.1710.
- H2O + Inositol 3-phosphate -> Phosphate + H+ + L-Inositol in the cytosol. 1D-myo-Inositol 3-phosphate phosphahydrolase (EC 3.1.3.25), encoded by peg.1710.

Threonine degradation
- L-Threonine <-> Glycine + Acetaldehyde in the cytosol. L-Threonine acetaldehyde-lyase (EC 4.1.2.5), encoded by peg.1042.

Ribitol, Xylitol, Arabitol, Mannitol and Sorbitol utilization
- ATP + D-Lyxulose <-> ADP + D-Xylulose5-phosphate in the cytosol. ATP:D-xylulose 5-phosphotransferase (EC 2.7.1.17), encoded by (peg.1225) or (peg.1624).

Teichoic and lipoteichoic acids biosynthesis
- H2O + Bactoprenyl diphosphate -> Phosphate + H+ + Undecaprenylphosphate in the cytosol. Undecaprenyl-diphosphate phosphohydrolase (EC 3.6.1.27), encoded by peg.670.
- CTP + Glycerol-3-phosphate <-> PPi + CDPglycerol in the cytosol. CTP:sn-glycerol-3-phosphate cytidylyltransferase (EC 2.7.7.39), encoded by peg.196.

Pyruvate Alanine Serine Interconversions
- L-Serine -> NH3 + Pyruvate in the cytosol. L-serine ammonia-lyase (EC 4.3.1.15), encoded by peg.956.

Alanine biosynthesis
- 2-Oxoglutarate + L-Valine <-> L-Glutamate + 3-Methyl-2-oxobutanoate in the cytosol. L-Valine:2-oxoglutarate aminotransferase (EC 2.6.1.6), encoded by peg.796.
- L-Alanine <-> D-Alanine in the cytosol. L-Alanine racemase (EC 5.1.1.1), encoded by peg.1085.

n-Phenylalkanoic acid degradation
- ATP + CoA + H+ + Palmitate -> PPi + AMP + Palmitoyl-CoA in the cytosol. Palmitate:CoA ligase (AMP-forming) (EC 6.2.1.3), encoded by (peg.1427) or (peg.1662) or (peg.240) or (peg.802).

Ubiquinone Biosynthesis
- NADPH + O2 + H+ + 2-Octaprenylphenol -> H2O + NADP + 2-Octaprenyl-6-hydroxyphenol in the cytosol. rxn03394 (EC 1.14.13.-), encoded by peg.397.

Isoleucine degradation
- 2-Oxoglutarate + L-Isoleucine <-> L-Glutamate + 3MOP in the cytosol. L-Isoleucine:2-oxoglutarate aminotransferase (EC 2.6.1.42), encoded by peg.796.

Sucrose Metabolism
- ATP + Glucose-1-phosphate <-> PPi + ADPglucose in the cytosol. ATP:alpha-D-glucose-1-phosphate adenyltransferase (EC 2.7.7.27), encoded by peg.810.
- UTP + Glucose-1-phosphate <-> PPi + UDP-glucose in the cytosol. UTP:alpha-D-glucose-1-phosphate uridylyltransferase (EC 2.7.7.9), encoded by peg.687.

Methicillin resistance in Staphylococci
- ATP + meso-2,6-Diaminopimelate + UDP-N-acetylmuramoyl-L-alanyl-D-glutamate -> ADP + Phosphate + H+ + UDP-N-acetylmuramoyl-L-alanyl-D-gamma-glutamyl-meso-2-6-diaminopimelate in the cytosol. UDP-N-acetylmuramoyl-L-alanyl-D-glutamate:meso-2,6- (EC 6.3.2.13), encoded by peg.1287.

Riboflavin, FMN and FAD metabolism
- ATP + Riboflavin <-> ADP + FMN in the cytosol. ATP:riboflavin 5'-phosphotransferase (EC 2.7.1.26), encoded by peg.1538.
- ATP + FMN -> PPi + FAD in the cytosol. ATP:FMN adenylyltransferase (EC 2.7.7.2), encoded by peg.1538.

D-ribose utilization
- ATP + D-Ribose <-> ADP + ribose-5-phosphate in the cytosol. ATP:D-ribose 5-phosphotransferase (EC 2.7.1.15), encoded by (peg.1359) or (peg.1686).
- ribose-5-phosphate <-> D-Ribulose5-phosphate in the cytosol. D-Ribose-5-phosphate ketol-isomerase (EC 5.3.1.6), encoded by peg.1542.

Xylose utilization
- Xylose <-> D-Lyxulose in the cytosol. D-Xylose ketol-isomerase (EC 5.3.1.5), encoded by peg.1621.

Carotenoids
- Isopentenyldiphosphate + DMAPP -> PPi + Geranyldiphosphate in the cytosol. Dimethylallyl-diphosphate:isopentenyl-diphosphate (EC 2.5.1.10), encoded by peg.1354.
- Isopentenyldiphosphate + Geranyldiphosphate -> PPi + Farnesyldiphosphate in the cytosol. Geranyl-diphosphate:isopentenyl-diphosphate geranyltrans-transferase (EC 2.5.1.10), encoded by peg.1354.

LOS core oligosaccharide biosynthesis
- UDP-galactose <-> UDP-D-galacto-1,4-furanose in the cytosol. UDP-D-galactopyranose furanomutase (EC 5.4.99.9), encoded by peg.1177.

Threonine anaerobic catabolism gene cluster
- ATP + H+ + Propionate <-> ADP + Propionyl phosphate in the cytosol. ATP:acetate phosphotransferase (EC 2.7.2.1), encoded by peg.910.
- CoA + 2-Oxobutyrate <-> Formate + Propionyl-CoA in the cytosol. Acetyl-CoA:formate C-acetyltransferase (EC 2.3.1.54), encoded by peg.894.

Pyruvate metabolism I: anaplerotic reactions, PEP
- ATP + Pyruvate <-> ADP + Phosphoenolpyruvate in the cytosol. ATP:pyruvate O2-phosphotransferase (EC 2.7.1.40), encoded by peg.927.

N-linked Glycosylation in Bacteria
- UDP-glucose <-> UDP-galactose in the cytosol. UDPglucose 4-epimerase (EC 5.1.3.2), encoded by (peg.1562) or (peg.1589).

L-Arabinose utilization
- L-Arabinose <-> L-Ribulose in the cytosol. L-Arabinose ketol-isomerase (EC 5.3.1.4), encoded by peg.246.
- ATP + L-Ribulose <-> ADP + L-ribulose-5-phosphate in the cytosol. ATP:L-ribulose 5-phosphotransferase (EC 2.7.1.16), encoded by peg.248.

Menaquinone and Phylloquinone Biosynthesis
- 2-Oxoglutarate + H+ + Isochorismate -> CO2 + 2-Succinyl-5-enolpyruvyl-6-hydroxy-3-cyclohexene-1-carboxylate in the cytosol. 2-succinyl-5-enolpyruvyl-6-hydroxy-3-cyclohexene-1-carboxylate (EC 2.2.1.9), encoded by peg.210.
- 1-4-Dihydroxy-2-naphthoate + Phytyl diphosphate -> CO2 + PPi + H+ + Demethylphylloquinone in the cytosol. rxn04673 (EC 2.5.1.-), encoded by peg.1572.

L-fucose utilization
- NAD + 1,2-Propanediol <-> NADH + H+ + L-Lactaldehyde in the cytosol. Propane-1,2-diol:NAD+ oxidoreductase (EC 1.1.1.77), encoded by peg.1591.

Di-Inositol-Phosphate biosynthesis
- H2O + Inositol 1-phosphate -> Phosphate + H+ + L-Inositol in the cytosol. myo-Inositol 1-phosphate phosphahydrolase (EC 3.1.3.25), encoded by peg.1710.

Histidine Degradation
- L-Histidine -> NH3 + Urocanate in the cytosol. L-Histidine ammonia-lyase (EC 4.3.1.3), encoded by peg.1181.

Polyamine Metabolism
- H2O + 5-Methylthioadenosine <-> Adenine + 5-Methylthio-D-ribose in the cytosol. Methylthioadenosine methylthioribohydrolase (EC 3.2.2.9), encoded by peg.291.

Fructooligosaccharides(FOS) and Raffinose Utilization
- H2O + Melibiose <-> D-Glucose + Galactose in the cytosol. alpha-D-Glucoside glucohydrolase (EC 3.2.1.22), encoded by peg.1443.

Fatty Acid Biosynthesis FASII
- Acetyl-CoA + Carboxybiotin-carboxyl-carrier protein <-> Malonyl-CoA + Holo-[carboxylase] in the cytosol. Acetyl-CoA:carbon-dioxide ligase (ADP-forming) (EC 6.4.1.2), encoded by peg.1459.
- ATP + H2CO3 + Holo-[carboxylase] <-> ADP + Phosphate + H+ + Carboxybiotin-carboxyl-carrier protein in the cytosol. biotin-carboxyl-carrier-protein:carbon-dioxide ligase (ADP-forming) (EC 6.3.4.14), encoded by peg.1456 and peg.1458.

Leucine Degradation and HMG-CoA Metabolism
- 2-Oxoglutarate + L-Leucine <-> L-Glutamate + 4MOP in the cytosol. L-Leucine:2-oxoglutarate aminotransferase (EC 2.6.1.6), encoded by peg.796.

Phenylalanine synthesis
- H+ + Prephenate -> H2O + CO2 + Phenylpyruvate in the cytosol. Prephenate hydro-lyase (decarboxylating) (EC 4.2.1.91), encoded by peg.1313.

Glycerolipid and Glycerophospholipid Metabolism in Bacteria
- ATP + Glycerate <-> ADP + 3-Phosphoglycerate in the cytosol. ATP:(R)-glycerate 3-phosphotransferase (EC 2.7.1.31), encoded by peg.789.
- NAD + Glycerol <-> NADH + H+ + D-Glyceraldehyde in the cytosol. Glycerol:NAD+ oxidoreductase (EC 1.1.1.2), encoded by peg.1497.

D-gluconate and ketogluconates metabolism
- ATP + GLCN <-> ADP + 6-Phospho-D-gluconate in the cytosol. ATP:D-Gluconate 6-phosphotransferase (EC 2.7.1.12), encoded by peg.574.

Butanol Biosynthesis
- Acetyl-CoA + Formate <-> CoA + Pyruvate in the cytosol. Acetyl-CoA:formate C-acetyltransferase (EC 2.3.1.54), encoded by peg.894 and peg.893.

One-carbon metabolism by tetrahydropterines
- ATP + 5-Formyltetrahydrofolate -> ADP + Phosphate + 5-10-Methenyltetrahydrofolate in the cytosol. 5-Formyltetrahydrofolate cyclo-ligase (ADP-forming) (EC 6.3.3.2), encoded by peg.1477.

Pyruvate metabolism II: acetyl-CoA, acetogenesis from pyruvate
- H2O + Acetylphosphate -> Phosphate + Acetate + 2 H+ in the cytosol. Acetyl phosphate phosphohydrolase (EC 3.6.1.7), encoded by peg.1226.

Glycine cleavage system
- NAD + Dihydrolipolprotein <-> NADH + H+ + Lipoylprotein in the cytosol. dihydrolipoylprotein:NAD+ oxidoreductase (EC 1.8.1.4), encoded by (peg.1013) or (peg.1159).

L-ascorbate utilization (and related gene clusters)
- L-ribulose-5-phosphate <-> D-Xylulose5-phosphate in the cytosol. L-ribulose-5-phosphate 4-epimerase (EC 5.1.3.4), encoded by peg.247.

Chitin and N-acetylglucosamine utilization
- H2O + N-Acetyl-D-glucosamine 6-phosphate <-> Acetate + D-Glucosamine phosphate in the cytosol. N-Acetyl-D-glucosamine-6-phosphate amidohydrolase (EC 3.5.1.25), encoded by peg.1275.

Calvin-Benson cycle
- Sedoheptulose 1,7-bisphosphate <-> Glycerone-phosphate + D-Erythrose4-phosphate in the cytosol. Sedoheptulose 1,7-bisphosphate D-glyceraldehyde-3-phosphate-lyase (EC 4.1.2.13), encoded by peg.505.

Propanediol utilization
- Phosphate + H+ + Propionyl-CoA <-> CoA + Propionyl phosphate in the cytosol. acetyl-CoA:phosphate acetyltransferase (EC 2.3.1.8), encoded by peg.909.

Phenylalanine and Tyrosine Branches from Chorismate
- NAD + Pretyrosine -> NADH + CO2 + L-Tyrosine in the cytosol. L-arogenate:NAD+ oxidoreductase (EC 1.3.1.43), encoded by peg.1314.
- NADP + Pretyrosine -> NADPH + CO2 + L-Tyrosine in the cytosol. L-arogenate:NAD+ oxidoreductase (EC 1.3.1.43), encoded by peg.1314.

tRNA processing
- Uracil + ribose-5-phosphate <-> H2O + Pseudouridine 5'-phosphate in the cytosol. Uracil hydro-lyase (adding D-ribose 5-phosphate) (EC 4.2.1.70), encoded by (peg.1110 and peg.121 and peg.685) or (peg.1528 and peg.1537).

Glu-tRNA(Gln) transamidation
- ATP + L-Glutamate + H+ + tRNA-Glu -> PPi + AMP + L-Glutamyl-tRNA-Glu in the cytosol. L-Glutamate:tRNA(Glu) ligase (AMP-forming) (EC 6.1.1.24), encoded by peg.433.

Inorganic Sulfur Assimilation
- NADP + H+ + Reducedferredoxin <-> NADPH + Oxidizedferredoxin in the cytosol. Ferredoxin:NADP+ oxidoreductase (EC 1.18.1.2), encoded by peg.507.

Entner-Doudoroff Pathway
- H2O + 6-phospho-D-glucono-1-5-lactone <-> H+ + 6-Phospho-D-gluconate in the cytosol. 6-Phospho-D-glucono-1,5-lactone lactonohydrolase (EC 3.1.1.31), encoded by peg.412.

Chorismate Synthesis
- Chorismate -> Prephenate in the cytosol. Chorismate pyruvatemutase (EC 5.4.99.5), encoded by peg.366.

tRNA modification Archaea Henri
- H2O + GTP -> Formate + H+ + 7,8-Dihydroneopterin 3'-triphosphate in the cytosol. GTP 7,8-8,9-dihydrolase (EC 3.5.4.16), encoded by peg.1601.

Biotin biosynthesis
- PPi + Biotinyl-5-AMP -> ATP + H+ + BIOT in the cytosol. Biotin:CoA ligase (AMP-forming) (EC 6.2.1.11), encoded by peg.1456.

Deoxyribose and Deoxynucleoside Catabolism
- ADP + deoxyribose-5-phosphate <-> ATP + Thyminose in the cytosol. Deoxyribokinase (EC 2.7.1.15), encoded by (peg.1359) or (peg.1686).